KBase model GCF_000092125.1: Alanine, aspartate and glutamate metabolism
Organism: Allomeiothermus silvanus DSM 9946
14 reactions and 19 genes.
The model file names no subsystems; reactions are grouped by the subsystem or pathway that their identifiers have in BiGG, VMH, KEGG or MetaCyc, so a group may be only a fragment of its pathway.

1. L-Alanine:glyoxylate aminotransferase (rxn00272_c0), EC 2.6.1.44
   L-Alanine + Glyoxalate <-> Pyruvate + Glycine  (cytosol)
   Genes: MESIL_RS04940

2. L-Alanine:NAD+ oxidoreductase (deaminating) (rxn00278_c0), EC 1.4.1.1
   H2O + NAD + L-Alanine <-> NADH + NH3 + Pyruvate + H+  (cytosol)
   Genes: MESIL_RS15140

3. (S)-1-pyrroline-5-carboxylate:NAD+ oxidoreductase (rxn00503_c0), EC 1.5.1.12
   2 H2O + NAD + 1-Pyrroline-5-carboxylate <-> NADH + L-Glutamate + H+  (cytosol)
   Genes: MESIL_RS15735

4. L-glutamine:D-fructose-6-phosphate isomerase (deaminating) (rxn00555_c0), EC 2.6.1.16
   L-Glutamine + D-fructose-6-phosphate <-> L-Glutamate + D-Glucosamine phosphate  (cytosol)
   Genes: MESIL_RS00545

5. L-Glutamate:NAD+ oxidoreductase (deaminating) (rxn00182_c0), EC 1.4.1.2, 1.4.1.3, 1.4.1.4
   H2O + NAD + L-Glutamate <-> NADH + NH3 + 2-Oxoglutarate + H+  (cytosol)
   Genes: MESIL_RS07560 and MESIL_RS07565

6. 4-Aminobutanoate:2-oxoglutarate aminotransferase (rxn01204_c0), EC 2.6.1.19
   2-Oxoglutarate + GABA <-> L-Glutamate + 4-Oxobutanoate  (cytosol)
   Genes: MESIL_RS09030 and MESIL_RS12075 and MESIL_RS12050

7. L-Glutamate:ammonia ligase (ADP-forming) (rxn00187_c0), EC 6.3.1.2
   ATP + NH3 + L-Glutamate -> ADP + Phosphate + L-Glutamine + H+  (cytosol)
   Genes: MESIL_RS15410 or MESIL_RS12495

8. L-Glutamine amidohydrolase (rxn00189_c0), EC 3.5.1.2, 3.5.1.38, 6.3.5.4
   H2O + L-Glutamine -> NH3 + L-Glutamate  (cytosol)
   Genes: MESIL_RS01380

9. L-Glutamate:NADP+ oxidoreductase (deaminating) (rxn00184_c0), EC 1.4.1.3, 1.4.1.4
   H2O + NADP + L-Glutamate <-> NADPH + NH3 + 2-Oxoglutarate + H+  (cytosol)
   Genes: MESIL_RS07560 and MESIL_RS07565

10. L-Aspartate:2-oxoglutarate aminotransferase (rxn00260_c0), EC 2.6.1.1
   2-Oxoglutarate + L-Aspartate <-> L-Glutamate + Oxaloacetate  (cytosol)
   Genes: MESIL_RS16015 and MESIL_RS10370 and MESIL_RS15185

11. L-Glutamate:NADP+ oxidoreductase (transaminating) (rxn00085_c0), EC 1.4.1.13
   NADP + 2 L-Glutamate <-> NADPH + 2-Oxoglutarate + L-Glutamine + H+  (cytosol)
   Genes: MESIL_RS08570

12. L-Citrulline:L-aspartate ligase (AMP-forming) (rxn01434_c0), EC 6.3.4.5
   ATP + L-Aspartate + Citrulline <-> PPi + AMP + 2 H+ + L-Argininosuccinate  (cytosol)
   Genes: MESIL_RS11860

13. 2-(Nomega-L-arginino)succinate arginine-lyase (fumarate-forming) (rxn00802_c0), EC 4.3.2.1
   L-Argininosuccinate <-> L-Arginine + Fumarate  (cytosol)
   Genes: MESIL_RS11850 and MESIL_RS12365

14. L-Aspartate:ammonia ligase (AMP-forming) (rxn00340_c0), EC 6.3.1.1, 6.3.5.4
   ATP + NH3 + L-Aspartate -> PPi + AMP + 2 H+ + L-Asparagine  (cytosol)

Genes: MESIL_RS11850, MESIL_RS12365, MESIL_RS04940, MESIL_RS00545, MESIL_RS15735, MESIL_RS07560, MESIL_RS07565, MESIL_RS09030, MESIL_RS12075, MESIL_RS12050, MESIL_RS15410, MESIL_RS12495, MESIL_RS01380, MESIL_RS15140, MESIL_RS16015, MESIL_RS10370, MESIL_RS15185, MESIL_RS11860, MESIL_RS08570